One subsystem of Shewanella_sp._MR-4_SEED_model (yw595/SEED), a genome-scale metabolic model of Shewanella sp.: 3 reactions and 1 gene.

reaction | equation | compartment | EC | gene rule | PMID
L-Glutamate 5-semialdehyde:NAD+ oxidoreductase | H2O + NAD + L-Glutamate5-semialdehyde <-> NADH + L-Glutamate + 2 H+ | cytosol | 1.5.1.12 | peg.3248 | -
Proline dehydrogenase | FAD + L-Proline <-> FADH2 + 1-Pyrroline-5-carboxylate | cytosol | 1.5.99.8 | peg.3248 | -
trans-4-Hydroxy-L-proline:NAD+ oxidoreductase | FAD + trans-4-Hydroxy-L-proline <-> FADH2 + 3-Hydroxy-L-1-pyrroline-5-carboxylate | cytosol | 1.5.1.12 | peg.3248 | -

Subsystem: Proline, 4-hydroxyproline uptake and utilization